One subsystem of Path2Models BMID000000141631, a genome-scale metabolic model of Rhizobium etli (strain CFN 42 / ATCC 51251): 2 reactions and 2 genes.
The model assigns no subsystems; reactions are grouped by the KEGG pathway of their KEGG reaction, so a group may be only a fragment of its pathway. Arrows are two-way because the pipeline did not curate directions.

reaction | equation | compartment | EC | gene rule | PMID
R07809_c | H2O + MNXM9280 <-> N-acetyl-D-galactosamine + MNXM9325 | intracellular | 3.2.1.52 | RHE_CH03686 or RHE_PE00391 | -
R07810_c | H2O + MNXM7904 <-> N-acetyl-D-galactosamine + MNXM9325 | intracellular | 3.2.1.52 | RHE_CH03686 or RHE_PE00391 | -

Subsystem: Glycosaminoglycan degradation